BiGGr 562_45678: Transport, Inner Membrane (part 2 of 3)
Organism: Escherichia coli (genome 562.45678)
365 reactions and 290 genes.
The model file names no subsystems; reactions are grouped by the subsystem or pathway that their identifiers have in BiGG, VMH, KEGG or MetaCyc, so a group may be only a fragment of its pathway.

142. trehalose transport via PEP:Pyr PTS (periplasm) (TREptspp), EC 2.7.1.69
   phosphonatoenolpyruvate [cytosol] + alpha,alpha-trehalose [periplasm] => pyruvate [cytosol] + alpha,alpha-trehalose 6-phosphate(2-) [cytosol]
   Genes: LFMAKBMB_01354 and LFMAKBMB_03987 and LFMAKBMB_01355 and LFMAKBMB_01356

143. D-xylose transport via ABC system (periplasm) (XYLabcpp)
   ATP(4-) [cytosol] + H2O [cytosol] + D-xylopyranose [periplasm] => ADP(3-) [cytosol] + hydron [cytosol] + phosphate [cytosol] + D-xylopyranose [cytosol]
   Genes: LFMAKBMB_00141 and LFMAKBMB_00143 and LFMAKBMB_00142

144. Cob(1)alamin transport via ABC system (periplasm) (CBL1abcpp), EC 3.6.3.33
   ATP(4-) [cytosol] + cob(I)alamin(1-) [periplasm] + H2O [cytosol] => ADP(3-) [cytosol] + cob(I)alamin(1-) [cytosol] + hydron [cytosol] + phosphate [cytosol]
   Genes: LFMAKBMB_02066 and LFMAKBMB_03675 and LFMAKBMB_02064

145. N-Acetyl-D-glucosamine transport via PEP:Pyr PTS  (periplasm) (ACGAptspp)
   N-acetyl-D-glucosamine [periplasm] + phosphonatoenolpyruvate [cytosol] => N-acetyl-D-glucosamine 6-phosphate(2-) [cytosol] + pyruvate [cytosol]
   Genes: (LFMAKBMB_01355 and LFMAKBMB_01354 and LFMAKBMB_01356 and LFMAKBMB_02754) or (LFMAKBMB_01356 and LFMAKBMB_01355 and LFMAKBMB_03177)

146. N-acetyl-D-mannosamine transport via PTS  (periplasm) (ACMANAptspp)
   N-acetyl-D-mannosamine [periplasm] + phosphonatoenolpyruvate [cytosol] => N-acetyl-D-mannopyranosamine 6-phosphate(2-) [cytosol] + pyruvate [cytosol]
   Genes: LFMAKBMB_01356 and LFMAKBMB_01957 and LFMAKBMB_01355 and LFMAKBMB_01958 and LFMAKBMB_01956

147. M-diaminopimelic acid ABC transport (periplasm) (DAPabcpp)
   meso-2,6-diaminopimelic acid dizwitterion [periplasm] + ATP(4-) [cytosol] + H2O [cytosol] => meso-2,6-diaminopimelic acid dizwitterion [cytosol] + ADP(3-) [cytosol] + hydron [cytosol] + phosphate [cytosol]

148. Na+/Acetate symport (periplasm) (ACt4pp)
   acetate [periplasm] + sodium(1+) [periplasm] => acetate [cytosol] + sodium(1+) [cytosol]
   Genes: LFMAKBMB_04172

149. Dihydroxyacetone transport via facilitated diffusion (periplasm) (DHAtpp)
   dihydroxyacetone [periplasm] <=> dihydroxyacetone [cytosol]

150. D-allose transport via ABC system (periplasm) (ALLabcpp)
   aldehydo-D-allose [periplasm] + ATP(4-) [cytosol] + H2O [cytosol] => ADP(3-) [cytosol] + aldehydo-D-allose [cytosol] + hydron [cytosol] + phosphate [cytosol]
   Genes: LFMAKBMB_04150 and LFMAKBMB_04149 and LFMAKBMB_04151

151. L-ascorbate transport via PEP:Pyr PTS (periplasm) (__Ecoli_panGEMs__ASCBptspp)
   L-ascorbic acid [periplasm] + phosphonatoenolpyruvate [cytosol] => L-ascorbate-6-phosphate [cytosol] + pyruvate [cytosol]
   Genes: LFMAKBMB_04032 and LFMAKBMB_04034 and LFMAKBMB_01356 and LFMAKBMB_01355 and LFMAKBMB_04033

152. L-aspartate transport via ABC system (periplasm) (ASPabcpp), EC 3.6.3.21
   L-aspartate(1-) [periplasm] + ATP(4-) [cytosol] + H2O [cytosol] => ADP(3-) [cytosol] + L-aspartate(1-) [cytosol] + hydron [cytosol] + phosphate [cytosol]
   Genes: LFMAKBMB_03197 and LFMAKBMB_03199 and LFMAKBMB_03196 and LFMAKBMB_03198

153. Hypoxanthine transport (periplasm) (HYXNtpp)
   hypoxanthine [periplasm] <=> hypoxanthine [cytosol]
   Genes: LFMAKBMB_04175 or LFMAKBMB_00900

154. Nicotinic acid uptake (periplasm) (NACtpp)
   nicotinate [periplasm] => nicotinate [cytosol]

155. Carnitine/butyrobetaine antiporter (periplasm) (CRNt7pp)
   (R)-carnitine [periplasm] + 4-(trimethylammonio)butanoate [cytosol] => (R)-carnitine [cytosol] + 4-(trimethylammonio)butanoate [periplasm]
   Genes: LFMAKBMB_03789

156. D-fructose transport via PEP:Pyr PTS (periplasm) (FRUptspp)
   beta-D-fructofuranose [periplasm] + phosphonatoenolpyruvate [cytosol] => beta-D-fructofuranose 1-phosphate(2-) [cytosol] + pyruvate [cytosol]
   Genes: LFMAKBMB_01356 and LFMAKBMB_01597 and LFMAKBMB_01595 and LFMAKBMB_01355

157. D-sorbitol transport via PEP:Pyr PTS (periplasm) (SBTptspp)
   phosphonatoenolpyruvate [cytosol] + D-glucitol [periplasm] => pyruvate [cytosol] + D-glucitol 6-phosphate(2-) [cytosol]
   Genes: LFMAKBMB_01355 and LFMAKBMB_01105 and LFMAKBMB_01106 and LFMAKBMB_01107 and LFMAKBMB_01356

158. butanesulfonate transport via ABC system (periplasm) (BUTSO3abcpp)
   ATP(4-) [cytosol] + butane-1-sulfonate [periplasm] + H2O [cytosol] => ADP(3-) [cytosol] + butane-1-sulfonate [cytosol] + hydron [cytosol] + phosphate [cytosol]
   Genes: (LFMAKBMB_02917 and LFMAKBMB_02918 and LFMAKBMB_02915) or (LFMAKBMB_03471 and LFMAKBMB_03472 and LFMAKBMB_03470)

159. ethanesulfonate transport via ABC system (periplasm) (ETHSO3abcpp)
   ATP(4-) [cytosol] + ethanesulfonate [periplasm] + H2O [cytosol] => ADP(3-) [cytosol] + ethanesulfonate [cytosol] + hydron [cytosol] + phosphate [cytosol]
   Genes: LFMAKBMB_02917 and LFMAKBMB_02918 and LFMAKBMB_02915

160. sulfoacetate transport via ABC system (periplasm) (SULFACabcpp)
   ATP(4-) [cytosol] + H2O [cytosol] + sulfonatoacetate [periplasm] => ADP(3-) [cytosol] + hydron [cytosol] + phosphate [cytosol] + sulfonatoacetate [cytosol]
   Genes: LFMAKBMB_02917 and LFMAKBMB_02918 and LFMAKBMB_02915

161. protoheme transport via ABC system (periplasm) (PHEMEabcpp), EC 3.6.3.41
   ATP(4-) [cytosol] + H2O [cytosol] + ferroheme b(2-) [cytosol] => ADP(3-) [cytosol] + hydron [cytosol] + ferroheme b(2-) [periplasm] + phosphate [cytosol]
   Genes: LFMAKBMB_01567 and LFMAKBMB_01566 and LFMAKBMB_01568 and LFMAKBMB_01565 and LFMAKBMB_01564

162. L-methionine S-oxide transport via ABC system (periplasm) (METSOX1abcpp)
   ATP(4-) [cytosol] + H2O [cytosol] + L-methionine (S)-S-oxide [periplasm] => ADP(3-) [cytosol] + hydron [cytosol] + L-methionine (S)-S-oxide [cytosol] + phosphate [cytosol]

163. isethionate transport via ABC system (periplasm) (ISETACabcpp)
   ATP(4-) [cytosol] + H2O [cytosol] + isethionate [periplasm] => ADP(3-) [cytosol] + hydron [cytosol] + isethionate [cytosol] + phosphate [cytosol]
   Genes: (LFMAKBMB_03472 and LFMAKBMB_03471 and LFMAKBMB_03470) or (LFMAKBMB_02918 and LFMAKBMB_02917 and LFMAKBMB_02915)

164. Na+/myo-inositol symporter (periplasm) (INOSTt4pp)
   myo-inositol [periplasm] + sodium(1+) [periplasm] => myo-inositol [cytosol] + sodium(1+) [cytosol]
   Genes: LFMAKBMB_00024

165. L-methionine R-oxide transport via ABC system (periplasm) (METSOX2abcpp)
   ATP(4-) [cytosol] + H2O [cytosol] + L-methionine (R)-S-oxide [periplasm] => ADP(3-) [cytosol] + hydron [cytosol] + L-methionine (R)-S-oxide [cytosol] + phosphate [cytosol]

166. methanesulfonate transport via ABC system (periplasm) (MSO3abcpp)
   ATP(4-) [cytosol] + H2O [cytosol] + methanesulfonate [periplasm] => ADP(3-) [cytosol] + hydron [cytosol] + methanesulfonate [cytosol] + phosphate [cytosol]
   Genes: LFMAKBMB_02918 and LFMAKBMB_02915 and LFMAKBMB_02917

167. maltose transport via ABC system (periplasm) (MALTabcpp), EC 3.6.3.19
   ATP(4-) [cytosol] + H2O [cytosol] + maltose [periplasm] => ADP(3-) [cytosol] + hydron [cytosol] + maltose [cytosol] + phosphate [cytosol]
   Genes: LFMAKBMB_04222 and LFMAKBMB_04214 and LFMAKBMB_04223 and LFMAKBMB_04221

168. Maltohexaose transport via ABC system (periplasm) (__Ecoli_panGEMs__MALTHXabcpp)
   Maltohexaose [periplasm] + ATP(4-) [cytosol] + H2O [cytosol] => Maltohexaose [cytosol] + ADP(3-) [cytosol] + hydron [cytosol] + phosphate [cytosol]
   Genes: LFMAKBMB_04221 and LFMAKBMB_04223 and LFMAKBMB_04222 and LFMAKBMB_04214

169. Maltopentaose transport via ABC system (periplasm) (__Ecoli_panGEMs__MALTPTabcpp)
   Maltopentaose [periplasm] + ATP(4-) [cytosol] + H2O [cytosol] => Maltopentaose [cytosol] + ADP(3-) [cytosol] + hydron [cytosol] + phosphate [cytosol]
   Genes: LFMAKBMB_04214 and LFMAKBMB_04223 and LFMAKBMB_04222 and LFMAKBMB_04221

170. Maltotriose transport via ABC system (periplasm) (__Ecoli_panGEMs__MALTTRabcpp)
   Maltotriose [periplasm] + ATP(4-) [cytosol] + H2O [cytosol] => Maltotriose [cytosol] + ADP(3-) [cytosol] + hydron [cytosol] + phosphate [cytosol]
   Genes: LFMAKBMB_04221 and LFMAKBMB_04214 and LFMAKBMB_04222 and LFMAKBMB_04223

171. Maltotetraose transport via ABC system (periplasm) (__Ecoli_panGEMs__MALTTTRabcpp)
   Maltotetraose [periplasm] + ATP(4-) [cytosol] + H2O [cytosol] => Maltotetraose [cytosol] + ADP(3-) [cytosol] + hydron [cytosol] + phosphate [cytosol]
   Genes: LFMAKBMB_04222 and LFMAKBMB_04223 and LFMAKBMB_04221 and LFMAKBMB_04214

172. Mannose-6-phosphate transport via phosphate antiport (periplasm) (MAN6Pt6_2pp)
   alpha-D-mannose 6-phosphate(2-) [periplasm] + 2 phosphate [cytosol] => alpha-D-mannose 6-phosphate(2-) [cytosol] + 2 phosphate [periplasm]
   Genes: LFMAKBMB_00038

173. Coprogen transport via ABC system (periplasm) (__Ecoli_panGEMs__CPGNabcpp)
   Coprogen [periplasm] + ATP(4-) [cytosol] + H2O [cytosol] => Coprogen [cytosol] + ADP(3-) [cytosol] + hydron [cytosol] + phosphate [cytosol]
   Genes: LFMAKBMB_03682 and LFMAKBMB_03680 and LFMAKBMB_03681

174. 2-O-alpha-mannosyl-D-glycerate transport via PEP:Pyr PTS (periplasm) (MANGLYCptspp)
   2-(alpha-D-mannosyl)-D-glycerate [periplasm] + phosphonatoenolpyruvate [cytosol] => 2-O-(6-phospho-alpha-D-mannosyl)-D-glycerate [cytosol] + pyruvate [cytosol]
   Genes: LFMAKBMB_01356 and LFMAKBMB_03122 and LFMAKBMB_01355

175. Cobinamide transport via ABC system (uptake, periplasm) (CBIuabcpp), EC 3.6.3.33
   ATP(4-) [cytosol] + cobinamide [periplasm] + H2O [cytosol] => ADP(3-) [cytosol] + cobinamide [cytosol] + hydron [cytosol] + phosphate [cytosol]
   Genes: LFMAKBMB_02064 and LFMAKBMB_03675 and LFMAKBMB_02066

176. mannitol transport via PEP:Pyr PTS (periplasm) (MNLptspp)
   D-mannitol [periplasm] + phosphonatoenolpyruvate [cytosol] => D-mannitol 1-phosphate(2-) [cytosol] + pyruvate [cytosol]
   Genes: (LFMAKBMB_01356 and LFMAKBMB_00107 and LFMAKBMB_01355) or (LFMAKBMB_01356 and LFMAKBMB_00852 and LFMAKBMB_00853 and LFMAKBMB_01355) or (LFMAKBMB_01356 and LFMAKBMB_01105 and LFMAKBMB_01107 and LFMAKBMB_01106 and LFMAKBMB_01355)

177. NMN permease (periplasm) (NMNPtpp)
   NMN(-) [periplasm] => NMN(-) [cytosol]
   Genes: LFMAKBMB_03101

178. Pantothenate sodium symporter (periplasm) (PNTOt4pp)
   sodium(1+) [periplasm] + (R)-pantothenate [periplasm] => sodium(1+) [cytosol] + (R)-pantothenate [cytosol]
   Genes: LFMAKBMB_00453

179. D-methionine transport via ABC system (periplasm) (__Ecoli_panGEMs__METDabcpp)
   D-Methionine [periplasm] + ATP(4-) [cytosol] + H2O [cytosol] => D-Methionine [cytosol] + ADP(3-) [cytosol] + hydron [cytosol] + phosphate [cytosol]
   Genes: LFMAKBMB_03634 and LFMAKBMB_03633 and LFMAKBMB_03635

180. L-proline transport via ABC system (periplasm) (PROabcpp)
   ATP(4-) [cytosol] + H2O [cytosol] + L-proline [periplasm] => ADP(3-) [cytosol] + hydron [cytosol] + phosphate [cytosol] + L-proline [cytosol]
   Genes: LFMAKBMB_01132 and LFMAKBMB_01131 and LFMAKBMB_01130

181. Na+/Proline-L symporter (periplasm) (PROt4pp)
   sodium(1+) [periplasm] + L-proline [periplasm] => sodium(1+) [cytosol] + L-proline [cytosol]
   Genes: LFMAKBMB_02837

182. putrescine transport via ABC system (periplasm) (PTRCabcpp), EC 3.6.3.31
   ATP(4-) [cytosol] + H2O [cytosol] + 1,4-butanediammonium [periplasm] => ADP(3-) [cytosol] + hydron [cytosol] + phosphate [cytosol] + 1,4-butanediammonium [cytosol]
   Genes: (LFMAKBMB_02997 and LFMAKBMB_02996 and LFMAKBMB_02994 and LFMAKBMB_02995) or (LFMAKBMB_02306 and LFMAKBMB_02304 and LFMAKBMB_02305 and LFMAKBMB_02303) or (LFMAKBMB_02675 and LFMAKBMB_02674 and LFMAKBMB_02731 and LFMAKBMB_02732)

183. Adenosylcobalamin transport via ABC system (periplasm) (ADOCBLabcpp)
   cobamamide [periplasm] + ATP(4-) [cytosol] + H2O [cytosol] => cobamamide [cytosol] + ADP(3-) [cytosol] + hydron [cytosol] + phosphate [cytosol]
   Genes: LFMAKBMB_02066 and LFMAKBMB_03675 and LFMAKBMB_02064

184. L-carnitine transport via ABC system (periplasm) (CRNabcpp)
   ATP(4-) [cytosol] + (R)-carnitine [periplasm] + H2O [cytosol] => ADP(3-) [cytosol] + (R)-carnitine [cytosol] + hydron [cytosol] + phosphate [cytosol]
   Genes: LFMAKBMB_01130 and LFMAKBMB_01132 and LFMAKBMB_01131

185. crotonobetaine transport via ABC system (periplasm) (CTBTabcpp)
   ATP(4-) [cytosol] + (E)-4-(trimethylammonio)but-2-enoate [periplasm] + H2O [cytosol] => ADP(3-) [cytosol] + (E)-4-(trimethylammonio)but-2-enoate [cytosol] + hydron [cytosol] + phosphate [cytosol]
   Genes: LFMAKBMB_01131 and LFMAKBMB_01132 and LFMAKBMB_01130

186. D-ribose transport via ABC system (periplasm) (RIBabcpp), EC 3.6.3.17
   ATP(4-) [cytosol] + H2O [cytosol] + D-ribofuranose [periplasm] => ADP(3-) [cytosol] + hydron [cytosol] + phosphate [cytosol] + D-ribofuranose [cytosol]
   Genes: (LFMAKBMB_03997 and LFMAKBMB_03999 and LFMAKBMB_03998 and LFMAKBMB_03996) or (LFMAKBMB_04552 and LFMAKBMB_04551 and LFMAKBMB_04553 and LFMAKBMB_04554) or (LFMAKBMB_04149 and LFMAKBMB_04151 and LFMAKBMB_04150)

187. Glycerol-3-phosphate : phosphate antiporter (periplasm) (GLYC3Pt6pp)
   sn-glycerol 3-phosphate(2-) [periplasm] + phosphate [cytosol] => sn-glycerol 3-phosphate(2-) [cytosol] + phosphate [periplasm]
   Genes: LFMAKBMB_01525

188. glycolate transport via sodium symport (periplasm) (GLYCLTt4pp)
   glycolate [periplasm] + sodium(1+) [periplasm] => glycolate [cytosol] + sodium(1+) [cytosol]
   Genes: LFMAKBMB_04172

189. glycerol transport via channel (periplasm) (GLYCtpp)
   glycerol [cytosol] <=> glycerol [periplasm]
   Genes: LFMAKBMB_04328

190. H2O transport via diffusion (periplasm) (H2Otpp)
   H2O [periplasm] <=> H2O [cytosol]
   Genes: LFMAKBMB_02976

191. L-glutamine transport via ABC system (periplasm) (GLNabcpp), EC 3.6.3.21
   ATP(4-) [cytosol] + L-glutamine [periplasm] + H2O [cytosol] => ADP(3-) [cytosol] + L-glutamine [cytosol] + hydron [cytosol] + phosphate [cytosol]
   Genes: LFMAKBMB_03041 and LFMAKBMB_03043 and LFMAKBMB_03042

192. L-glutamate transport via ABC system (periplasm) (GLUabcpp), EC 3.6.3.21
   ATP(4-) [cytosol] + L-glutamate(1-) [periplasm] + H2O [cytosol] => ADP(3-) [cytosol] + L-glutamate(1-) [cytosol] + hydron [cytosol] + phosphate [cytosol]
   Genes: LFMAKBMB_03198 and LFMAKBMB_03196 and LFMAKBMB_03197 and LFMAKBMB_03199

193. L-histidine transport via ABC system (periplasm) (HISabcpp), EC 3.6.3.21
   ATP(4-) [cytosol] + H2O [cytosol] + L-histidine zwitterion [periplasm] => ADP(3-) [cytosol] + hydron [cytosol] + L-histidine zwitterion [cytosol] + phosphate [cytosol]
   Genes: LFMAKBMB_01454 and LFMAKBMB_01455 and LFMAKBMB_01453 and LFMAKBMB_01452

194. Na+/glutamate symport (periplasm) (GLUt4pp)
   L-glutamate(1-) [periplasm] + sodium(1+) [periplasm] => L-glutamate(1-) [cytosol] + sodium(1+) [cytosol]
   Genes: LFMAKBMB_00052

195. Glyceraldehyde facilitated diffusion (periplasm) (GLYALDtpp)
   D-glyceraldehyde [periplasm] <=> D-glyceraldehyde [cytosol]
   Genes: LFMAKBMB_04328

196. 1,4-alpha-D-glucan transport via ABC system (periplasm) (__Ecoli_panGEMs__14GLUCANabcpp)
   1,4-alpha-D-glucan [periplasm] + ATP(4-) [cytosol] + H2O [cytosol] => 1,4-alpha-D-glucan [cytosol] + ADP(3-) [cytosol] + hydron [cytosol] + phosphate [cytosol]
   Genes: LFMAKBMB_04223 and LFMAKBMB_04221 and LFMAKBMB_04214 and LFMAKBMB_04222

197. D-glucose transport via PEP:Pyr PTS (periplasm) (GLCptspp)
   D-glucopyranose [periplasm] + phosphonatoenolpyruvate [cytosol] => D-glucopyranose 6-phosphate(2-) [cytosol] + pyruvate [cytosol]
   Genes: (LFMAKBMB_02157 and LFMAKBMB_01356 and LFMAKBMB_01354 and LFMAKBMB_01355) or (LFMAKBMB_02754 and LFMAKBMB_01355 and LFMAKBMB_01356 and LFMAKBMB_01354) or (LFMAKBMB_01956 and LFMAKBMB_01356 and LFMAKBMB_01957 and LFMAKBMB_01958 and LFMAKBMB_01355)

198. Urea transport via facilitate diffusion (periplasm) (UREAtpp)
   carbamimidic acid [periplasm] <=> carbamimidic acid [cytosol]
   Genes: LFMAKBMB_04328

199. sn-Glycerol 3-phosphate transport via ABC system (periplasm) (GLYC3Pabcpp), EC 3.6.3.20
   ATP(4-) [cytosol] + sn-glycerol 3-phosphate(2-) [periplasm] + H2O [cytosol] => ADP(3-) [cytosol] + sn-glycerol 3-phosphate(2-) [cytosol] + hydron [cytosol] + phosphate [cytosol]
   Genes: LFMAKBMB_00261 and LFMAKBMB_00262 and LFMAKBMB_00260 and LFMAKBMB_00263

200. N-acetylmuramate transport via PEP:Pyr PTS (periplasm) (__Ecoli_panGEMs__ACMUMptspp)
   N-Acetylmuramate [periplasm] + phosphonatoenolpyruvate [cytosol] => N-acetyl-beta-muramate 6-phosphate [cytosol] + pyruvate [cytosol]
   Genes: LFMAKBMB_01354 and LFMAKBMB_01355 and LFMAKBMB_01356 and LFMAKBMB_01342

201. D-galactose transport via ABC system (periplasm) (GALabcpp), EC 3.6.3.17
   ATP(4-) [cytosol] + alpha-D-galactose [periplasm] + H2O [cytosol] => ADP(3-) [cytosol] + alpha-D-galactose [cytosol] + hydron [cytosol] + phosphate [cytosol]
   Genes: (LFMAKBMB_01617 and LFMAKBMB_01616 and LFMAKBMB_01615) or (LFMAKBMB_03999 and LFMAKBMB_03997 and LFMAKBMB_03998 and LFMAKBMB_03996)

202. Aerobactin transport via ABC system (periplasm) (__Ecoli_panGEMs__ARBTNabcpp)
   Aerobactin [periplasm] + ATP(4-) [cytosol] + H2O [cytosol] => Aerobactin [cytosol] + ADP(3-) [cytosol] + hydron [cytosol] + phosphate [cytosol]
   Genes: LFMAKBMB_03682 and LFMAKBMB_03680 and LFMAKBMB_03681

203. arsenite efflux via ATP hydrolysis (periplasm) (ASO3t8pp), EC 3.6.3.16
   arsenite(3-) [cytosol] + ATP(4-) [cytosol] + H2O [cytosol] => ADP(3-) [cytosol] + arsenite(3-) [periplasm] + hydron [cytosol] + phosphate [cytosol]
   Genes: LFMAKBMB_00210

204. cellobiose transport via PEP:Pyr PTS (CELBpts)
   cellobiose [extracellular space] + phosphonatoenolpyruvate [cytosol] => 6-phosphonato-beta-D-glucosyl-(1->4)-D-glucose(2-) [cytosol] + pyruvate [cytosol]
   Genes: (LFMAKBMB_01094 and LFMAKBMB_01355 and LFMAKBMB_01356) or (LFMAKBMB_01355 and (LFMAKBMB_02037 and LFMAKBMB_02038 and LFMAKBMB_02039) and LFMAKBMB_01356)

205. D-mannose transport via PEP:Pyr PTS (periplasm) (MANptspp)
   D-mannopyranose [periplasm] + phosphonatoenolpyruvate [cytosol] => alpha-D-mannose 6-phosphate(2-) [cytosol] + pyruvate [cytosol]
   Genes: LFMAKBMB_01956 and LFMAKBMB_01957 and LFMAKBMB_01958 and LFMAKBMB_01355 and LFMAKBMB_01356

206. maltose transport via PEP:Pyr PTS (periplasm) (MALTptspp)
   maltose [periplasm] + phosphonatoenolpyruvate [cytosol] => alpha-maltose 6'-phosphate(2-) [cytosol] + pyruvate [cytosol]
   Genes: LFMAKBMB_02157 and LFMAKBMB_01354 and LFMAKBMB_01356 and LFMAKBMB_01355

207. D-cysteine uptake via ABC system (periplasm) (CYSDabcpp)
   ATP(4-) [cytosol] + D-cysteine zwitterion [periplasm] + H2O [cytosol] => ADP(3-) [cytosol] + D-cysteine zwitterion [cytosol] + hydron [cytosol] + phosphate [cytosol]

208. D-glucose transport via ABC system (periplasm) (GLCabcpp), EC 3.6.3.17
   ATP(4-) [cytosol] + D-glucopyranose [periplasm] + H2O [cytosol] => ADP(3-) [cytosol] + D-glucopyranose [cytosol] + hydron [cytosol] + phosphate [cytosol]
   Genes: LFMAKBMB_01616 and LFMAKBMB_01617 and LFMAKBMB_01615

209. O-Acetyl-L-serine export via facilitated transport (ACSERtpp)
   O-acetyl-L-serine [cytosol] => O-acetyl-L-serine [periplasm]
   Genes: LFMAKBMB_01199 or LFMAKBMB_02211

210. 2-Acyl-sn-glycero-3-phosphoethanolamine (n-C12:0) transporter via facilitated diffusion (periplasm) (__Ecoli_panGEMs__2AGPE120tipp)
   2-Acyl-sn-glycero-3-phosphoethanolamine (n-C12:0) [periplasm] => 2-Acyl-sn-glycero-3-phosphoethanolamine (n-C12:0) [cytosol]
   Genes: LFMAKBMB_00972

211. sn-glycerol-3-phosphoglycerol transport via ABC system (periplasm) (G3PGabcpp)
   ATP(4-) [cytosol] + sn-glycero-3-phosphoglycerol(1-) [periplasm] + H2O [cytosol] => ADP(3-) [cytosol] + sn-glycero-3-phosphoglycerol(1-) [cytosol] + hydron [cytosol] + phosphate [cytosol]
   Genes: LFMAKBMB_00263 and LFMAKBMB_00262 and LFMAKBMB_00260 and LFMAKBMB_00261

212. sn-glycerol-3-phosphoethanolamine transport via ABC system (periplasm) (G3PIabcpp)
   ATP(4-) [cytosol] + 1-(sn-glycero-3-O-phosphonato)-1D-myo-inositol [periplasm] + H2O [cytosol] => ADP(3-) [cytosol] + 1-(sn-glycero-3-O-phosphonato)-1D-myo-inositol [cytosol] + hydron [cytosol] + phosphate [cytosol]
   Genes: LFMAKBMB_00263 and LFMAKBMB_00262 and LFMAKBMB_00260 and LFMAKBMB_00261

213. sn-glycerol-3-phosphoserine transport via ABC system (periplasm) (G3PSabcpp)
   ATP(4-) [cytosol] + sn-glycero-3-phosphoserine(1-) [periplasm] + H2O [cytosol] => ADP(3-) [cytosol] + sn-glycero-3-phosphoserine(1-) [cytosol] + hydron [cytosol] + phosphate [cytosol]
   Genes: LFMAKBMB_00263 and LFMAKBMB_00262 and LFMAKBMB_00260 and LFMAKBMB_00261

214. 2-Acyl-sn-glycero-3-phosphatidate (n-C12:0) transporter via facilitated diffusion (periplasm) (__Ecoli_panGEMs__2AGPA120tipp)
   2-dodecanoyl-sn-glycerol 3-phosphate [periplasm] => 2-dodecanoyl-sn-glycerol 3-phosphate [cytosol]
   Genes: LFMAKBMB_00972

215. 2-Acyl-sn-glycero-3-phosphoglycerol (n-C18:0) transporter via facilitated diffusion (periplasm) (__Ecoli_panGEMs__2AGPG180tipp)
   2-Acyl-sn-glycero-3-phosphoglycerol (n-C18:0) [periplasm] => 2-Acyl-sn-glycero-3-phosphoglycerol (n-C18:0) [cytosol]
   Genes: LFMAKBMB_00972

216. 2-Acyl-sn-glycero-3-phosphoglycerol (n-C14:1) transporter via facilitated diffusion (periplasm) (__Ecoli_panGEMs__2AGPG141tipp)
   2-Acyl-sn-glycero-3-phosphoglycerol (n-C14:1) [periplasm] => 2-Acyl-sn-glycero-3-phosphoglycerol (n-C14:1) [cytosol]
   Genes: LFMAKBMB_00972

217. 2-Acyl-sn-glycero-3-phosphoglycerol (n-C16:1) transporter via facilitated diffusion (periplasm) (__Ecoli_panGEMs__2AGPG161tipp)
   2-Acyl-sn-glycero-3-phosphoglycerol (n-C16:1) [periplasm] => 2-Acyl-sn-glycero-3-phosphoglycerol (n-C16:1) [cytosol]
   Genes: LFMAKBMB_00972

218. 2-Acyl-sn-glycero-3-phosphoglycerol (n-C18:1) transporter via facilitated diffusion (periplasm) (__Ecoli_panGEMs__2AGPG181tipp)
   2-Acyl-sn-glycero-3-phosphoglycerol (n-C18:1) [periplasm] => 2-Acyl-sn-glycero-3-phosphoglycerol (n-C18:1) [cytosol]
   Genes: LFMAKBMB_00972

219. Phosphatidylglycerol transport via ABC system (n-C16:1, periplasm) (__Ecoli_panGEMs__PG161abcpp)
   Phosphatidylglycerol (dihexadec-9-enoyl, n-C16:1) [cytosol] + ATP(4-) [cytosol] + H2O [cytosol] => Phosphatidylglycerol (dihexadec-9-enoyl, n-C16:1) [periplasm] + ADP(3-) [cytosol] + hydron [cytosol] + phosphate [cytosol]
   Genes: LFMAKBMB_02937

220. Phosphatidylglycerophosphate transport via ABC system (n-C12:0, periplasm) (__Ecoli_panGEMs__PGP120abcpp)
   Phosphatidylglycerophosphate (didodecanoyl, n-C12:0) [cytosol] + ATP(4-) [cytosol] + H2O [cytosol] => Phosphatidylglycerophosphate (didodecanoyl, n-C12:0) [periplasm] + ADP(3-) [cytosol] + hydron [cytosol] + phosphate [cytosol]
   Genes: LFMAKBMB_02937

221. Phosphatidylglycerophosphate transport via ABC system (n-C16:1, periplasm) (__Ecoli_panGEMs__PGP161abcpp)
   Phosphatidylglycerophosphate (dihexadec-9-enoyl, n-C16:1) [cytosol] + ATP(4-) [cytosol] + H2O [cytosol] => Phosphatidylglycerophosphate (dihexadec-9-enoyl, n-C16:1) [periplasm] + ADP(3-) [cytosol] + hydron [cytosol] + phosphate [cytosol]
   Genes: LFMAKBMB_02937

222. Phosphatidylglycerophosphate transport via ABC system (n-C18:1, periplasm) (__Ecoli_panGEMs__PGP181abcpp)
   Phosphatidylglycerophosphate (dioctadec-11-enoyl, n-C18:1) [cytosol] + ATP(4-) [cytosol] + H2O [cytosol] => Phosphatidylglycerophosphate (dioctadec-11-enoyl, n-C18:1) [periplasm] + ADP(3-) [cytosol] + hydron [cytosol] + phosphate [cytosol]
   Genes: LFMAKBMB_02937

223. Phosphatidate transport via ABC system (n-C12:0, periplasm) (__Ecoli_panGEMs__PA120abcpp)
   1,2-didodecanoyl-sn-glycerol 3-phosphate [cytosol] + ATP(4-) [cytosol] + H2O [cytosol] => 1,2-didodecanoyl-sn-glycerol 3-phosphate [periplasm] + ADP(3-) [cytosol] + hydron [cytosol] + phosphate [cytosol]
   Genes: LFMAKBMB_02937

224. phosphatidate transport via ABC system (n-C16:0, periplasm) (PA160abcpp)
   ATP(4-) [cytosol] + H2O [cytosol] + 1,2-dihexadecanoyl-sn-glycerol-3-phosphate(2-) [cytosol] => ADP(3-) [cytosol] + hydron [cytosol] + 1,2-dihexadecanoyl-sn-glycerol-3-phosphate(2-) [periplasm] + phosphate [cytosol]
   Genes: LFMAKBMB_02937

225. D-alanyl-D-alanine (DalaDala) transport via ABC system (periplasm) (ALAALAabcpp)
   D-alanyl-D-alanine zwitterion [periplasm] + ATP(4-) [cytosol] + H2O [cytosol] => ADP(3-) [cytosol] + D-alanyl-D-alanine zwitterion [cytosol] + hydron [cytosol] + phosphate [cytosol]
   Genes: (LFMAKBMB_00167 and LFMAKBMB_00169 and LFMAKBMB_00168 and LFMAKBMB_00171 and LFMAKBMB_00170) or (LFMAKBMB_02255 and LFMAKBMB_02256 and LFMAKBMB_02259 and LFMAKBMB_02257 and LFMAKBMB_02258)

226. sn-glycerol-3-phosphoethanolamine transport via ABC system (periplasm) (G3PEabcpp)
   ATP(4-) [cytosol] + glycerophosphatidylethanolamine [periplasm] + H2O [cytosol] => ADP(3-) [cytosol] + glycerophosphatidylethanolamine [cytosol] + hydron [cytosol] + phosphate [cytosol]
   Genes: LFMAKBMB_00263 and LFMAKBMB_00262 and LFMAKBMB_00260 and LFMAKBMB_00261

227. sn-glycerol-3-phosphocholine transport via ABC system (periplasm) (G3PCabcpp)
   ATP(4-) [cytosol] + choline alfoscerate [periplasm] + H2O [cytosol] => ADP(3-) [cytosol] + choline alfoscerate [cytosol] + hydron [cytosol] + phosphate [cytosol]
   Genes: LFMAKBMB_00263 and LFMAKBMB_00262 and LFMAKBMB_00260 and LFMAKBMB_00261

228. Phosphatidate transport via ABC system (n-C18:1, periplasm) (__Ecoli_panGEMs__PA181abcpp)
   1,2-dioctadec-11-enoyl-sn-glycerol 3-phosphate [cytosol] + ATP(4-) [cytosol] + H2O [cytosol] => 1,2-dioctadec-11-enoyl-sn-glycerol 3-phosphate [periplasm] + ADP(3-) [cytosol] + hydron [cytosol] + phosphate [cytosol]
   Genes: LFMAKBMB_02937

229. 1,2 diacylglycerol transport via flipping (periplasm to cytoplasm, n-C14:1) (12DGR141tipp)
   1,2-di-(7Z-tetradecenoyl)-sn-glycerol [periplasm] => 1,2-di-(7Z-tetradecenoyl)-sn-glycerol [cytosol]

230. L-Prolinylglycine (Pro-Gly) transport via ABC system (periplasm) (PROGLYabcpp)
   ATP(4-) [cytosol] + H2O [cytosol] + L-prolinylglycine zwitterion [periplasm] => ADP(3-) [cytosol] + hydron [cytosol] + phosphate [cytosol] + L-prolinylglycine zwitterion [cytosol]
   Genes: LFMAKBMB_00167 and LFMAKBMB_00169 and LFMAKBMB_00171 and LFMAKBMB_00170 and LFMAKBMB_00168

231. 2-Acyl-sn-glycero-3-phosphoglycerol (n-C14:0) transporter via facilitated diffusion (periplasm) (__Ecoli_panGEMs__2AGPG140tipp)
   2-Acyl-sn-glycero-3-phosphoglycerol (n-C14:0) [periplasm] => 2-Acyl-sn-glycero-3-phosphoglycerol (n-C14:0) [cytosol]
   Genes: LFMAKBMB_00972

232. 2-Acyl-sn-glycero-3-phosphoglycerol (n-C16:0) transporter via facilitated diffusion (periplasm) (__Ecoli_panGEMs__2AGPG160tipp)
   2-Acyl-sn-glycero-3-phosphoglycerol (n-C16:0) [periplasm] => 2-Acyl-sn-glycero-3-phosphoglycerol (n-C16:0) [cytosol]
   Genes: LFMAKBMB_00972

233. Phosphatidylglycerol transport via ABC system (n-C16:0, periplasm) (__Ecoli_panGEMs__PG160abcpp)
   Phosphatidylglycerol (dihexadecanoyl, n-C16:0) [cytosol] + ATP(4-) [cytosol] + H2O [cytosol] => Phosphatidylglycerol (dihexadecanoyl, n-C16:0) [periplasm] + ADP(3-) [cytosol] + hydron [cytosol] + phosphate [cytosol]
   Genes: LFMAKBMB_02937

234. Fructose transport via PEP:Pyr PTS (f6p generating) (periplasm) (FRUpts2pp)
   beta-D-fructofuranose [periplasm] + phosphonatoenolpyruvate [cytosol] => beta-D-fructofuranose 6-phosphate(2-) [cytosol] + pyruvate [cytosol]
   Genes: LFMAKBMB_01957 and LFMAKBMB_01958 and LFMAKBMB_01355 and LFMAKBMB_01956 and LFMAKBMB_01356

235. Phosphatidylglycerophosphate transport via ABC system (n-C14:0, periplasm) (__Ecoli_panGEMs__PGP140abcpp)
   Phosphatidylglycerophosphate (ditetradecanoyl, n-C14:0) [cytosol] + ATP(4-) [cytosol] + H2O [cytosol] => Phosphatidylglycerophosphate (ditetradecanoyl, n-C14:0) [periplasm] + ADP(3-) [cytosol] + hydron [cytosol] + phosphate [cytosol]
   Genes: LFMAKBMB_02937

236. Glucose-6-phosphate transport via phosphate antiport (periplasm) (G6Pt6_2pp)
   D-glucopyranose 6-phosphate(2-) [periplasm] + 2 phosphate [cytosol] => D-glucopyranose 6-phosphate(2-) [cytosol] + 2 phosphate [periplasm]
   Genes: LFMAKBMB_00038

237. (S)-Propane-1,2-diol facilitated transport (periplasm) (12PPDStpp)
   (S)-propane-1,2-diol [periplasm] <=> (S)-propane-1,2-diol [cytosol]

238. D-glucosamine transport via PEP:Pyr PTS (periplasm) (GAMptspp)
   2-ammonio-2-deoxy-D-glucopyranose [periplasm] + phosphonatoenolpyruvate [cytosol] => alpha-D-glucosamine 6-phosphate(1-) [cytosol] + pyruvate [cytosol]
   Genes: LFMAKBMB_01356 and LFMAKBMB_01355 and LFMAKBMB_01956 and LFMAKBMB_01958 and LFMAKBMB_01957

239. (R)-Propane-1,2-diol facilitated transport (periplasm) (12PPDRtpp)
   (R)-propane-1,2-diol [periplasm] <=> (R)-propane-1,2-diol [cytosol]

240. KDO(2)-lipid IV A transport via ABC system (periplasm) (K2L4Aabcpp)
   ATP(4-) [cytosol] + H2O [cytosol] + (KDO)2-lipid IVA(6-) [cytosol] => ADP(3-) [cytosol] + hydron [cytosol] + (KDO)2-lipid IVA(6-) [periplasm] + phosphate [cytosol]
   Genes: LFMAKBMB_02937

241. Fructose-6-phosphate transport via phosphate antiport (periplasm) (F6Pt6_2pp)
   beta-D-fructofuranose 6-phosphate(2-) [periplasm] + 2 phosphate [cytosol] => beta-D-fructofuranose 6-phosphate(2-) [cytosol] + 2 phosphate [periplasm]
   Genes: LFMAKBMB_00038

242. propanal transport via channel (periplasm) (PPALtpp)
   propanal [cytosol] <=> propanal [periplasm]

243. D-Glucosamine 6-phosphate transport via phosphate antiport (periplasm) (GAM6Pt6_2pp)
   alpha-D-glucosamine 6-phosphate(1-) [periplasm] + 2 phosphate [cytosol] => alpha-D-glucosamine 6-phosphate(1-) [cytosol] + 2 phosphate [periplasm]
   Genes: LFMAKBMB_00038